filtered-Reactions.tbl (DriesClose/Validation-PaRMMoSaHN): 3-hydroxypropanoate/4-hydroxybutanate cycle
Organism: an organism or community that the file does not name
6 reactions and 6 genes.

- 2 Acetyl-CoA <-> CoA + Acetoacetyl-CoA in the cytosol. Acetyl-CoA:acetyl-CoA C-acetyltransferase (EC 2.3.1.16, 2.3.1.9), encoded by KDHFCO_04870. KEGG R00238; MetaNetX MNXR95194.
- Acetyl-CoA + Butyryl-CoA <-> CoA + 3-Oxohexanoyl-CoA in the cytosol. butanoyl-CoA:acetyl-CoA C-butanoyltransferase (EC 2.3.1.9, 2.3.1.16), encoded by KDHFCO_04870. KEGG R01177; MetaNetX MNXR95196.
- Acetyl-CoA + carboxybiotin -> Malonyl-CoA + BIOT in the cytosol. Acetyl-CoA carbon-dioxide ligase (EC 2.1.3.15), encoded by KDHFCO_09220 and KDHFCO_09225.
- H+ + NADPH + Succinyl-CoA <-> NADP + CoA + 4-Oxobutanoate in the cytosol. succinate-semialdehyde:NADP+ oxidoreductase (CoA-acylating) (EC 1.2.1.76), encoded by KDHFCO_12640.
- ATP + H2CO3 + Holo-[carboxylase] -> Phosphate + H+ + ADP + Carboxybiotin-carboxyl-carrier protein in the cytosol. biotin-carboxyl-carrier-protein:carbon-dioxide ligase (ADP-forming) (EC 6.3.4.14), encoded by KDHFCO_03370 or KDHFCO_09230. KEGG R04385; MetaNetX MNXR96330.
- Acetyl-CoA + Carboxybiotin-carboxyl-carrier protein -> Malonyl-CoA + Holo-[carboxylase] in the cytosol. Acetyl-CoA:carbon-dioxide ligase (ADP-forming) (EC 2.1.3.15), encoded by KDHFCO_09220 and KDHFCO_09225. KEGG R04386; MetaNetX MNXR95220.